Riboflavin metabolism in Gardnerella vaginalis
Subsystem of 2702.455 (emmamglass/bacterialvaginosis_interactions), a genome-scale metabolic model of Gardnerella vaginalis. It holds 4 reactions and 3 genes.
The model file names no subsystems; reactions are grouped by the subsystem or pathway that their identifiers have in BiGG, VMH, KEGG or MetaCyc, so a group may be only a fragment of its pathway.
Gene identifiers with a prefix, such as sbr:SY1_23010, appear to be sequence matches in KEGG and can belong to other species.

1. ATP:riboflavin 5'-phosphotransferase (rxn32424_c), EC 2.7.1.26
   Riboflavin + ATP <=> FMN + ADP  (cytosol)
   Genes: sbr:SY1_23010 or gva:HMPREF0424_0288

2. ATP:FMN adenylyltransferase (rxn33129_c), EC 2.7.7.2
   ATP + FMN => PPi + FAD  (cytosol)
   Genes: sbr:SY1_23010 or gva:HMPREF0424_0288

3. 5-amino-6-(5-phosphoribitylamino)uracil phosphatase (rxn31834_c), EC 3.1.3.-, 3.1.3.104
   5-Amino-6--5-phosphoribitylaminouracil + H2O => 4--1-D-Ribitylamino-5-aminouracil + Phosphate  (cytosol)
   Genes: lbw:C3V36_08805

4. FAD nucleotidohydrolase (rxn00121_c), EC 3.6.1.18, 3.6.1.9
   FAD + H2O => FMN + AMP + 2 H+  (cytosol)